One subsystem of fumarateanerobicNO3 (SBRG/MetPath), a genome-scale metabolic model of Escherichia coli str. K-12 substr. MG1655: 9 reactions and 12 genes.

1. Alanine racemase, EC 5.1.1.1
   L-Alanine <=> D-Alanine  (cytosol)
   Genes: dadX or alr

2. D-Amino acid dehydrogenase, EC 1.4.99.1
   D-Alanine + FAD + H2O => FADH2 + Ammonium + Pyruvate  (cytosol)
   Genes: dadA

3. L-alanine transaminase, EC 2.6.1.2
   2-Oxoglutarate + L-Alanine <=> L-Glutamate + Pyruvate  (cytosol)
   Genes: alaA or alaC

4. Aspartate transaminase, EC 2.6.1.1
   2-Oxoglutarate + L-Aspartate <=> L-Glutamate + Oxaloacetate  (cytosol)
   Genes: aspC

5. L-asparaginase, EC 3.5.1.1, 3.5.1.38, 3.5.5.4
   L-Asparagine + H2O => L-Aspartate + Ammonium  (periplasm)
   Genes: ansB

6. L-asparaginase, EC 3.5.1.1, 3.5.1.38, 3.5.5.4
   L-Asparagine + H2O => L-Aspartate + Ammonium  (cytosol)
   Genes: ansA or iaaA

7. Asparagine synthase (glutamine-hydrolysing), EC 6.3.5.4
   L-Aspartate + ATP + L-Glutamine + H2O => AMP + L-Asparagine + L-Glutamate + H+ + Diphosphate  (cytosol)
   Genes: asnB

8. Asparagine synthetase, EC 6.3.1.1, 6.3.5.4
   L-Aspartate + ATP + Ammonium => AMP + L-Asparagine + H+ + Diphosphate  (cytosol)
   Genes: asnA

9. L-aspartase, EC 4.3.1.1
   L-Aspartate => Fumarate + Ammonium  (cytosol)
   Genes: aspA

Genes: dadX, alr, alaA, alaC, ansA, iaaA, ansB, asnB, asnA, aspA, aspC, dadA

Subsystem: Alanine and Aspartate Metabolism